Organism: Mus musculus
Category: Metabolic
Propagated by homology from PW042847

## Summary
A triglyceride (TG, triacylglycerol, TAG, or triacylglyceride) is an ester derived from glycerol and three fatty acids. Triglycerides are the main constituents of body fat in humans and other animals, as well as vegetable fat. They are also present in the blood to enable the bidirectional transference of adipose fat and blood glucose from the liver, and are a major component of human skin oils. (Wikipedia) De novo biosynthesis of triglycerides is also known as the phosphatidic acid pathway, and it is mainly associated with the liver and adipose tissue. All membrane-localized enzymes are coloured dark green in the image. First, dihydroxyacetone phosphate (or glycerone phosphate) from glycolysis is used by the cytosolic enzyme glycerol-3-phosphate dehydrogenase [NAD(+)] to synthesize sn-glycerol 3-phosphate. Second, the mitochondrial outer membrane enzyme glycerol-3-phosphate acyltransferase esterifies an acyl-group to the sn-1 position of sn-glycerol 3-phosphate to form 1-acyl-sn-glycerol 3-phosphate (lysophosphatidic acid or LPA). The next three steps are localized to the endoplasmic reticulum membrane. The enzyme 1-acyl-sn-glycerol-3-phosphate acyltransferase converts LPA into phosphatidic acid (1,2-diacyl-sn-glycerol 3-phosphate) by esterifying an acyl-group to the sn-2 position of the glycerol backbone. Next, magnesium-dependent phosphatidate phosphatase catalyzes the conversion of phosphatidic acid into diacylglycerol. Last, the enzyme diacylglycerol O-acyltransferase synthesizes triacylglycerol from diacylglycerol and a fatty acyl-CoA.

## Proteins
Glycerol-3-phosphate dehydrogenase [NAD(+)], cytoplasmic (Gpd1, P13707)

## Metabolites
Anteisoheneicosanoyl-CoA; Coenzyme A; DG(i-22:0/8:0/0:0); Dihydroxyacetone phosphate; Glycerol 3-phosphate; Hydrogen Ion; Isodocosanoyl-CoA; LysoPA(i-22:0/0:0); NAD; NADH; Octanoyl-CoA; PA(i-22:0/8:0); Phosphate; TG(i-22:0/8:0/a-21:0); Water

## Reactions among these elements
1. Dihydroxyacetone phosphate + NADH => Glycerol 3-phosphate + NAD; catalyst: Glycerol-3-phosphate dehydrogenase [NAD(+)], cytoplasmic (Gpd1)
2. Isodocosanoyl-CoA + Glycerol 3-phosphate => Coenzyme A + LysoPA(i-22:0/0:0); catalyst: Glycerol-3-phosphate acyltransferase (Gpam)
3. LysoPA(i-22:0/0:0) + Octanoyl-CoA => Coenzyme A + PA(i-22:0/8:0); catalyst: 1-Acyl-sn-glycerol-3-phosphate acyltransferase
4. PA(i-22:0/8:0) + Water => DG(i-22:0/8:0/0:0) + Phosphate; catalyst: Phosphatidate phosphatase
5. DG(i-22:0/8:0/0:0) + Anteisoheneicosanoyl-CoA => TG(i-22:0/8:0/a-21:0) + Coenzyme A; catalyst: Diacylglycerol O-acyltransferase

Pathway: De Novo Triacylglycerol Biosynthesis TG(i-22:0/8:0/a-21:0) (PW150675)